Path2Models BMID000000141900: Polycyclic aromatic hydrocarbon degradation
Organism: Arthrobacter arilaitensis (strain DSM 16368 / CIP 108037 / JCM 13566 / Re117)
4 reactions and 6 genes.
The model assigns no subsystems; reactions are grouped by the KEGG pathway of their KEGG reaction, so a group may be only a fragment of its pathway. Arrows are two-way because the pipeline did not curate directions.

- 2 H(+) + 3-carboxy-cis,cis-muconate(3-) ⇌ 3,4-dihydroxybenzoate + dioxygen in the intracellular. Protocatechuate:oxygen 3,4-oxidoreductase (decyclizing) (EC 1.13.11.3), encoded by pcaG or pcaH or MetaCyc_GI6T_471_MONOMER or MetaCyc_GI6T_472_MONOMER. KEGG R01631.
- 1-phenanthrol + CH3-R ⇌ L-argininium(1+) + 1-methoxyphenanthrene in the intracellular. R05657 (EC 2.1.1.-), encoded by AARI_RS08795 or AARI_RS10900. KEGG R05657.
- CH3-R + 1-Hydroxy-6-methoxypyrene ⇌ 1,6-Dimethoxypyrene + L-argininium(1+) in the intracellular. R09180 (EC 2.1.1.-), encoded by AARI_RS08795 or AARI_RS10900. KEGG R09180.
- H(+) + S-adenosyl-L-homocysteine + 1-Methoxypyrene ⇌ S-adenosyl-L-methionine + 1-Hydroxypyrene in the intracellular. R09177 (EC 2.1.1.-), encoded by AARI_RS08795 or AARI_RS10900. KEGG R09177.